# Fatty acid degradation - Myroides sp. JBRI-B21084
KEGG pathway mcla00071
Organism: Myroides sp. JBRI-B21084 (Prokaryotes > Bacteria > Bacteroidota > Myroides)
Derived from the reference map by orthology, which does not show that the pathway is active here.
Class: Metabolism > Lipid metabolism

[Reactions]
  (S)-3-Hydroxyhexadecanoyl-CoA <=> 3-Oxopalmitoyl-CoA. (S)-3-Hydroxyhexadecanoyl-CoA + NAD+ <=> 3-Oxopalmitoyl-CoA + NADH + H+ (R04737, EC 1.1.1.35). Catalysed by 3-hydroxyacyl-CoA dehydrogenase: P3875_06330.
  3-Oxopalmitoyl-CoA <=> Tetradecanoyl-CoA + Acetyl-CoA. Tetradecanoyl-CoA + Acetyl-CoA <=> CoA + 3-Oxopalmitoyl-CoA (R03991, EC 2.3.1.16). Catalysed by acetyl-CoA acyltransferase: P3875_06320.
  (S)-3-Hydroxytetradecanoyl-CoA <=> 3-Oxotetradecanoyl-CoA. (S)-3-Hydroxytetradecanoyl-CoA + NAD+ <=> 3-Oxotetradecanoyl-CoA + NADH (R04739, EC 1.1.1.35). Catalysed by 3-hydroxyacyl-CoA dehydrogenase: P3875_06330.
  3-Oxotetradecanoyl-CoA <=> Lauroyl-CoA + Acetyl-CoA. Lauroyl-CoA + Acetyl-CoA <=> CoA + 3-Oxotetradecanoyl-CoA (R03858, EC 2.3.1.16). Catalysed by acetyl-CoA acyltransferase: P3875_06320.
  (S)-3-Hydroxydodecanoyl-CoA <=> 3-Oxododecanoyl-CoA. (S)-3-Hydroxydodecanoyl-CoA + NAD+ <=> 3-Oxododecanoyl-CoA + NADH + H+ (R04741, EC 1.1.1.35). Catalysed by 3-hydroxyacyl-CoA dehydrogenase: P3875_06330.
  3-Oxododecanoyl-CoA <=> Decanoyl-CoA + Acetyl-CoA. Decanoyl-CoA + Acetyl-CoA <=> CoA + 3-Oxododecanoyl-CoA (R04742, EC 2.3.1.16). Catalysed by acetyl-CoA acyltransferase: P3875_06320.
  (S)-Hydroxydecanoyl-CoA <=> 3-Oxodecanoyl-CoA. (S)-Hydroxydecanoyl-CoA + NAD+ <=> 3-Oxodecanoyl-CoA + NADH + H+ (R04743, EC 1.1.1.35). Catalysed by 3-hydroxyacyl-CoA dehydrogenase: P3875_06330.
  3-Oxodecanoyl-CoA <=> Octanoyl-CoA + Acetyl-CoA. Octanoyl-CoA + Acetyl-CoA <=> CoA + 3-Oxodecanoyl-CoA (R03778, EC 2.3.1.16). Catalysed by acetyl-CoA acyltransferase: P3875_06320.
  (S)-3-Hydroxyoctanoyl-CoA <=> 3-Oxooctanoyl-CoA. (S)-3-Hydroxyoctanoyl-CoA + NAD+ <=> 3-Oxooctanoyl-CoA + NADH + H+ (R04745, EC 1.1.1.35). Catalysed by 3-hydroxyacyl-CoA dehydrogenase: P3875_06330.
  3-Oxooctanoyl-CoA <=> Hexanoyl-CoA + Acetyl-CoA. Hexanoyl-CoA + Acetyl-CoA <=> CoA + 3-Oxooctanoyl-CoA (R04747, EC 2.3.1.16). Catalysed by acetyl-CoA acyltransferase: P3875_06320.
  (S)-Hydroxyhexanoyl-CoA <=> 3-Oxohexanoyl-CoA. (S)-Hydroxyhexanoyl-CoA + NAD+ <=> 3-Oxohexanoyl-CoA + NADH + H+ (R04748, EC 1.1.1.35). Catalysed by 3-hydroxyacyl-CoA dehydrogenase: P3875_06330.
  3-Oxohexanoyl-CoA <=> Butanoyl-CoA + Acetyl-CoA. Acetyl-CoA + Butanoyl-CoA <=> CoA + 3-Oxohexanoyl-CoA (R01177, EC 2.3.1.16, 2.3.1.9). Catalysed by acetyl-CoA C-acetyltransferase: P3875_02020; acetyl-CoA acyltransferase: P3875_06320.
  (S)-3-Hydroxybutanoyl-CoA <=> Acetoacetyl-CoA. (S)-3-Hydroxybutanoyl-CoA + NAD+ <=> Acetoacetyl-CoA + NADH + H+ (R01975, EC 1.1.1.35). Catalysed by 3-hydroxyacyl-CoA dehydrogenase: P3875_06330.
  Acetoacetyl-CoA <=> Acetyl-CoA. 2 Acetyl-CoA <=> CoA + Acetoacetyl-CoA (R00238, EC 2.3.1.16, 2.3.1.9). Catalysed by acetyl-CoA C-acetyltransferase: P3875_02020; acetyl-CoA acyltransferase: P3875_06320.
  Hexadecanoic acid <=> Palmitoyl-CoA. ATP + Hexadecanoic acid + CoA <=> AMP + Palmitoyl-CoA + Diphosphate (R01280, EC 6.2.1.3). Catalysed by long-chain-fatty-acid---CoA ligase: P3875_06350.
  Glutaryl-CoA => Crotonoyl-CoA. Glutaryl-CoA + FAD <=> FADH2 + Crotonoyl-CoA + CO2 (R02487, EC 1.3.8.6). Catalysed by glutaryl-CoA dehydrogenase: P3875_03235.

[Modules complete in this genome]
  beta-Oxidation, acyl-CoA synthesis (M00086)
